Reactions with no subsystem in Porphyromonas gingivalis ATCC 33277
Subsystem of AGORA2 Porphyromonas gingivalis ATCC 33277, a genome-scale metabolic model of Porphyromonas gingivalis ATCC 33277, version 2.01. It holds 1 reaction.

- 0.0079397 10-Formyltetrahydrofolate + 0.0079397 2-Demethylmenaquinone 8 + 0.0079397 5-Methyltetrahydrofolate + 0.0079397 acyl carrier protein + 0.0018061 Peptidoglycan polymer (n subunits) + 0.0079397 Adenosylcobalamin + 0.26756 L-alanine + 0.0079397 S-Adenosyl-L-methionine + 0.1934 L-arginine + 0.14833 L-asparagine + 0.14833 L-aspartate + 41.2914 ATP + 0.0079397 calcium(2+) + 0.0079397 Chloride + 0.0085871 cardiolipin (tetraoctadecanoyl, n-C18:0) + 0.0085871 cardiolipin (14-methyl-hexadecanoyl, anteiso-C17) + 0.0085871 cardiolipin (15-methyl-hexadecanoyl, iso-C17) + 0.0079397 CoA + 0.0079397 Co2+ + 0.025039 core oligosaccharide lipid A + 0.026124 CTP + 0.0079397 Cu2+ + 0.056954 L-cysteine + 0.013867 dATP + 0.013007 dCTP + 0.013007 dGTP + DNA replication + 0.02504 dTDP-L-rhamnose + 0.013867 dTTP + 0.0079397 FAD + 0.0079397 Fe2+ + 0.0079397 Fe3+ + 0.261 L-glutamine + 0.261 L-glutamate + 0.40933 Glycine + 0.0079397 Reduced glutathione + 0.042403 GTP + 41.257 H+ + 0.081948 L-histidine + 0.27043 L-isoleucine + 0.0079397 potassium + 0.02504 KDO(2)-lipid IV(A) with laurate + 0.34746 L-leucine + 0.3237 L-lysine + 0.1135 L-methionine + 0.0079397 magnesium + 0.0079397 Mn2+ + 0.0079397 Menaquinone 8 + 0.0079397 NAD+ + 0.0079397 NADP+ + 0.0085871 phosphatidylethanolamine (dioctadecanoyl, n-C18:0) + 0.0085871 Phosphatidylethanolamine (14-methyl-hexadecanoyl, anteiso-C17) + 0.0085871 Phosphatidylethanolamine (15-methyl-hexadecanoyl, iso-C17) + 0.0085871 Phosphatidylglycerol (dioctadecanoyl, n-C18:0) + 0.0085871 Phosphatidylglycerol (14-methyl-hexadecanoyl, anteiso-C17) + 0.0085871 Phosphatidylglycerol (15-methyl-hexadecanoyl, iso-C17) + 0.17619 L-phenylalanine + 0.0079397 Protoheme + 0.16103 L-proline + Protein biosynthesis + 0.0079397 Putrescine + 0.0079397 Pyridoxal 5-phosphate + 0.0079397 Ubiquinone-8 + 0.0079397 Riboflavin + RNA transcription + 0.21675 L-serine + 0.0079397 Siroheme + 0.0079397 sulfate + 0.0079397 Spermidine + 0.0079397 5,6,7,8-Tetrahydrofolate + 0.0079397 Thiamine diphosphate + 0.18684 L-threonine + 0.054496 L-tryptophan + 0.11104 L-tyrosine + 0.0018061 Undecaprenyl diphosphate + 0.028225 UTP + 0.30772 L-valine + 0.0079397 Zinc => 0.0072242 Peptidoglycan polymer (n-1 subunits) + 41.257 ADP + 0.0079397 apoprotein + Produced biomass + 0.0079397 Cobinamide + 0.0079397 5,6-Dimethylbenzimidazole + 45.354 H2O + 41.2491 phosphate + 0.18489 Diphosphate in the cytoplasm. bio1, no gene assigned.